Transport, extracellular in an organism or community that the file does not name (part 1 of 4)
Subsystem of Skeletal Muscle ['T1(81405)'] (ACabbia/tissueModels-distance), a genome-scale metabolic model of an organism or community that the file does not name. It holds 609 reactions and 144 genes.
The model file names no subsystems; reactions are grouped by the subsystem or pathway that their identifiers have in BiGG, VMH, KEGG or MetaCyc, so a group may be only a fragment of its pathway.

reaction | equation | compartment | EC | gene rule | PMID
GLYSARCNc: Hydrolysis of glycylsarcosine for uptake | Glycylsarcosine + H2O ⇌ glycine + sarcosine | cytoplasm | - | HGNC:2073 | -
r1687: Y+LAT2 Utilized transport | L-alanine [extracellular space] + glycine [cytoplasm] + sodium(1+) [extracellular space] → L-alanine [cytoplasm] + glycine [extracellular space] + sodium(1+) [cytoplasm] | several | - | HGNC:11064 | -
CYSALANaEx: L-alanine/L-cysteine Na-dependent exchange (Cys-L in) | L-alanine [cytoplasm] + L-cysteine [extracellular space] + sodium(1+) [extracellular space] → L-alanine [extracellular space] + L-cysteine [cytoplasm] + sodium(1+) [cytoplasm] | several | - | HGNC:10942 or HGNC:10943 | -
ALACYSNaEx: L-alanine/L-cysteine Na-dependent exchange (Ala-L in) | L-alanine [extracellular space] + L-cysteine [cytoplasm] + sodium(1+) [extracellular space] → L-alanine [cytoplasm] + L-cysteine [extracellular space] + sodium(1+) [cytoplasm] | several | - | HGNC:10942 or HGNC:10943 | -
SERALANaEx: L-alanine/L-serine Na-dependent exchange (Ser-L in) | L-alanine [cytoplasm] + sodium(1+) [extracellular space] + L-serine [extracellular space] → L-alanine [extracellular space] + sodium(1+) [cytoplasm] + L-serine [cytoplasm] | several | - | HGNC:10942 or HGNC:10943 | -
ALASERNaEx: L-alanine/L-serine Na-dependent exchange (Ala-L in) | L-alanine [extracellular space] + sodium(1+) [extracellular space] + L-serine [cytoplasm] → L-alanine [cytoplasm] + sodium(1+) [cytoplasm] + L-serine [extracellular space] | several | - | HGNC:10942 or HGNC:10943 | -
THRALANaEx: L-alanine/L-threonine Na-dependent exchange (Thr-L in) | L-alanine [cytoplasm] + sodium(1+) [extracellular space] + L-threonine [extracellular space] → L-alanine [extracellular space] + sodium(1+) [cytoplasm] + L-threonine [cytoplasm] | several | - | HGNC:10942 or HGNC:10943 | -
ALAt4: Alanine-Sodium symporter | L-alanine [extracellular space] + sodium(1+) [extracellular space] → L-alanine [cytoplasm] + sodium(1+) [cytoplasm] | several | - | HGNC:11047 or HGNC:11057 or HGNC:11060 or HGNC:11061 or HGNC:13447 or HGNC:13448 or (HGNC:13557 and HGNC:27960) or HGNC:14679 or (HGNC:27960 and HGNC:29437) | -
r1672: Y+LAT2 Utilized transport | L-alanine [cytoplasm] + glycine [extracellular space] + sodium(1+) [extracellular space] → L-alanine [extracellular space] + glycine [cytoplasm] + sodium(1+) [cytoplasm] | several | - | HGNC:11064 | -
ALATHRNaEx: L-alanine/L-threonine Na-dependent exchange (Ala-L in) | L-alanine [extracellular space] + sodium(1+) [extracellular space] + L-threonine [cytoplasm] → L-alanine [cytoplasm] + sodium(1+) [cytoplasm] + L-threonine [extracellular space] | several | - | HGNC:10942 or HGNC:10943 | -
r1733: Y+LAT2 Utilized transport | L-alanine [cytoplasm] + L-methionine [extracellular space] + sodium(1+) [extracellular space] → L-alanine [extracellular space] + L-methionine [cytoplasm] + sodium(1+) [cytoplasm] | several | - | HGNC:11064 | -
r1690: Y+LAT2 Utilized transport | L-alanine [extracellular space] + L-methionine [cytoplasm] + sodium(1+) [extracellular space] → L-alanine [cytoplasm] + L-methionine [extracellular space] + sodium(1+) [cytoplasm] | several | - | HGNC:11064 | -
r1748: Y+LAT2 Utilized transport | L-alanine [cytoplasm] + sodium(1+) [extracellular space] + L-tryptophan [extracellular space] → L-alanine [extracellular space] + sodium(1+) [cytoplasm] + L-tryptophan [cytoplasm] | several | - | HGNC:11064 | -
r1691: Y+LAT2 Utilized transport | L-alanine [extracellular space] + sodium(1+) [extracellular space] + L-tryptophan [cytoplasm] → L-alanine [cytoplasm] + sodium(1+) [cytoplasm] + L-tryptophan [extracellular space] | several | - | HGNC:11064 | -
r1763: Y+LAT2 Utilized transport | L-alanine [cytoplasm] + sodium(1+) [extracellular space] + L-phenylalanine [extracellular space] → L-alanine [extracellular space] + sodium(1+) [cytoplasm] + L-phenylalanine [cytoplasm] | several | - | HGNC:11064 | -
r1692: Y+LAT2 Utilized transport | L-alanine [extracellular space] + sodium(1+) [extracellular space] + L-phenylalanine [cytoplasm] → L-alanine [cytoplasm] + sodium(1+) [cytoplasm] + L-phenylalanine [extracellular space] | several | - | HGNC:11064 | -
r1778: Y+LAT2 Utilized transport | L-alanine [cytoplasm] + sodium(1+) [extracellular space] + L-tyrosine [extracellular space] → L-alanine [extracellular space] + sodium(1+) [cytoplasm] + L-tyrosine [cytoplasm] | several | - | HGNC:11064 | -
r1693: Y+LAT2 Utilized transport | L-alanine [extracellular space] + sodium(1+) [extracellular space] + L-tyrosine [cytoplasm] → L-alanine [cytoplasm] + sodium(1+) [cytoplasm] + L-tyrosine [extracellular space] | several | - | HGNC:11064 | -
r1808: Y+LAT2 Utilized transport | L-alanine [cytoplasm] + L-leucine [extracellular space] + sodium(1+) [extracellular space] → L-alanine [extracellular space] + L-leucine [cytoplasm] + sodium(1+) [cytoplasm] | several | - | HGNC:11064 | -
r1695: Y+LAT2 Utilized transport | L-alanine [extracellular space] + L-leucine [cytoplasm] + sodium(1+) [extracellular space] → L-alanine [cytoplasm] + L-leucine [extracellular space] + sodium(1+) [cytoplasm] | several | - | HGNC:11064 | -
r1823: Y+LAT2 Utilized transport | L-alanine [cytoplasm] + sodium(1+) [extracellular space] + L-proline [extracellular space] → L-alanine [extracellular space] + sodium(1+) [cytoplasm] + L-proline [cytoplasm] | several | - | HGNC:11064 | -
r1696: Y+LAT2 Utilized transport | L-alanine [extracellular space] + sodium(1+) [extracellular space] + L-proline [cytoplasm] → L-alanine [cytoplasm] + sodium(1+) [cytoplasm] + L-proline [extracellular space] | several | - | HGNC:11064 | -
r1853: Y+LAT2 Utilized transport | L-alanine [cytoplasm] + sodium(1+) [extracellular space] + L-valine [extracellular space] → L-alanine [extracellular space] + sodium(1+) [cytoplasm] + L-valine [cytoplasm] | several | - | HGNC:11064 | -
r1698: Y+LAT2 Utilized transport | L-alanine [extracellular space] + sodium(1+) [extracellular space] + L-valine [cytoplasm] → L-alanine [cytoplasm] + sodium(1+) [cytoplasm] + L-valine [extracellular space] | several | - | HGNC:11064 | -
r1883: Y+LAT2 Utilized transport | L-alanine [cytoplasm] + L-homoserine [extracellular space] + sodium(1+) [extracellular space] → L-alanine [extracellular space] + L-homoserine [cytoplasm] + sodium(1+) [cytoplasm] | several | - | HGNC:11064 | -
r1700: Y+LAT2 Utilized transport | L-alanine [extracellular space] + L-homoserine [cytoplasm] + sodium(1+) [extracellular space] → L-alanine [cytoplasm] + L-homoserine [extracellular space] + sodium(1+) [cytoplasm] | several | - | HGNC:11064 | -
r1898: Y+LAT2 Utilized transport | L-alanine [cytoplasm] + L-isoleucine [extracellular space] + sodium(1+) [extracellular space] → L-alanine [extracellular space] + L-isoleucine [cytoplasm] + sodium(1+) [cytoplasm] | several | - | HGNC:11064 | -
r1701: Y+LAT2 Utilized transport | L-alanine [extracellular space] + L-isoleucine [cytoplasm] + sodium(1+) [extracellular space] → L-alanine [cytoplasm] + L-isoleucine [extracellular space] + sodium(1+) [cytoplasm] | several | - | HGNC:11064 | -
r1897: Y+LAT2 Utilized transport | glycine [cytoplasm] + L-isoleucine [extracellular space] + sodium(1+) [extracellular space] → glycine [extracellular space] + L-isoleucine [cytoplasm] + sodium(1+) [cytoplasm] | several | - | HGNC:11064 | -
GLYt4: glycine transport via sodium symport | glycine [extracellular space] + sodium(1+) [extracellular space] → glycine [cytoplasm] + sodium(1+) [cytoplasm] | several | - | HGNC:11047 or HGNC:13447 or HGNC:13448 or (HGNC:13557 and HGNC:27960) or HGNC:14679 or (HGNC:27960 and HGNC:29437) | -
r1702: Y+LAT2 Utilized transport | L-glutamine [extracellular space] + glycine [cytoplasm] + sodium(1+) [extracellular space] → L-glutamine [cytoplasm] + glycine [extracellular space] + sodium(1+) [cytoplasm] | several | - | HGNC:11064 | -
r1673: Y+LAT2 Utilized transport | L-glutamine [cytoplasm] + glycine [extracellular space] + sodium(1+) [extracellular space] → L-glutamine [extracellular space] + glycine [cytoplasm] + sodium(1+) [cytoplasm] | several | - | HGNC:11064 | -
GLNt4: L-glutamine reversible transport via sodium symport | L-glutamine [extracellular space] + sodium(1+) [extracellular space] → L-glutamine [cytoplasm] + sodium(1+) [cytoplasm] | several | - | HGNC:11047 or HGNC:13447 or HGNC:13448 or (HGNC:13557 and HGNC:27960) or HGNC:14679 or (HGNC:27960 and HGNC:29437) | -
r1734: Y+LAT2 Utilized transport | L-glutamine [cytoplasm] + L-methionine [extracellular space] + sodium(1+) [extracellular space] → L-glutamine [extracellular space] + L-methionine [cytoplasm] + sodium(1+) [cytoplasm] | several | - | HGNC:11064 | -
r1705: Y+LAT2 Utilized transport | L-glutamine [extracellular space] + L-methionine [cytoplasm] + sodium(1+) [extracellular space] → L-glutamine [cytoplasm] + L-methionine [extracellular space] + sodium(1+) [cytoplasm] | several | - | HGNC:11064 | -
r1749: Y+LAT2 Utilized transport | L-glutamine [cytoplasm] + sodium(1+) [extracellular space] + L-tryptophan [extracellular space] → L-glutamine [extracellular space] + sodium(1+) [cytoplasm] + L-tryptophan [cytoplasm] | several | - | HGNC:11064 | -
r1706: Y+LAT2 Utilized transport | L-glutamine [extracellular space] + sodium(1+) [extracellular space] + L-tryptophan [cytoplasm] → L-glutamine [cytoplasm] + sodium(1+) [cytoplasm] + L-tryptophan [extracellular space] | several | - | HGNC:11064 | -
r1764: Y+LAT2 Utilized transport | L-glutamine [cytoplasm] + sodium(1+) [extracellular space] + L-phenylalanine [extracellular space] → L-glutamine [extracellular space] + sodium(1+) [cytoplasm] + L-phenylalanine [cytoplasm] | several | - | HGNC:11064 | -
r1707: Y+LAT2 Utilized transport | L-glutamine [extracellular space] + sodium(1+) [extracellular space] + L-phenylalanine [cytoplasm] → L-glutamine [cytoplasm] + sodium(1+) [cytoplasm] + L-phenylalanine [extracellular space] | several | - | HGNC:11064 | -
r1779: Y+LAT2 Utilized transport | L-glutamine [cytoplasm] + sodium(1+) [extracellular space] + L-tyrosine [extracellular space] → L-glutamine [extracellular space] + sodium(1+) [cytoplasm] + L-tyrosine [cytoplasm] | several | - | HGNC:11064 | -
r1708: Y+LAT2 Utilized transport | L-glutamine [extracellular space] + sodium(1+) [extracellular space] + L-tyrosine [cytoplasm] → L-glutamine [cytoplasm] + sodium(1+) [cytoplasm] + L-tyrosine [extracellular space] | several | - | HGNC:11064 | -
r1809: Y+LAT2 Utilized transport | L-glutamine [cytoplasm] + L-leucine [extracellular space] + sodium(1+) [extracellular space] → L-glutamine [extracellular space] + L-leucine [cytoplasm] + sodium(1+) [cytoplasm] | several | - | HGNC:11064 | -
r1710: Y+LAT2 Utilized transport | L-glutamine [extracellular space] + L-leucine [cytoplasm] + sodium(1+) [extracellular space] → L-glutamine [cytoplasm] + L-leucine [extracellular space] + sodium(1+) [cytoplasm] | several | - | HGNC:11064 | -
r1824: Y+LAT2 Utilized transport | L-glutamine [cytoplasm] + sodium(1+) [extracellular space] + L-proline [extracellular space] → L-glutamine [extracellular space] + sodium(1+) [cytoplasm] + L-proline [cytoplasm] | several | - | HGNC:11064 | -
r1711: Y+LAT2 Utilized transport | L-glutamine [extracellular space] + sodium(1+) [extracellular space] + L-proline [cytoplasm] → L-glutamine [cytoplasm] + sodium(1+) [cytoplasm] + L-proline [extracellular space] | several | - | HGNC:11064 | -
r1854: Y+LAT2 Utilized transport | L-glutamine [cytoplasm] + sodium(1+) [extracellular space] + L-valine [extracellular space] → L-glutamine [extracellular space] + sodium(1+) [cytoplasm] + L-valine [cytoplasm] | several | - | HGNC:11064 | -
r1713: Y+LAT2 Utilized transport | L-glutamine [extracellular space] + sodium(1+) [extracellular space] + L-valine [cytoplasm] → L-glutamine [cytoplasm] + sodium(1+) [cytoplasm] + L-valine [extracellular space] | several | - | HGNC:11064 | -
r1884: Y+LAT2 Utilized transport | L-glutamine [cytoplasm] + L-homoserine [extracellular space] + sodium(1+) [extracellular space] → L-glutamine [extracellular space] + L-homoserine [cytoplasm] + sodium(1+) [cytoplasm] | several | - | HGNC:11064 | -
r1715: Y+LAT2 Utilized transport | L-glutamine [extracellular space] + L-homoserine [cytoplasm] + sodium(1+) [extracellular space] → L-glutamine [cytoplasm] + L-homoserine [extracellular space] + sodium(1+) [cytoplasm] | several | - | HGNC:11064 | -
r1899: Y+LAT2 Utilized transport | L-glutamine [cytoplasm] + L-isoleucine [extracellular space] + sodium(1+) [extracellular space] → L-glutamine [extracellular space] + L-isoleucine [cytoplasm] + sodium(1+) [cytoplasm] | several | - | HGNC:11064 | -
r1716: Y+LAT2 Utilized transport | L-glutamine [extracellular space] + L-isoleucine [cytoplasm] + sodium(1+) [extracellular space] → L-glutamine [cytoplasm] + L-isoleucine [extracellular space] + sodium(1+) [cytoplasm] | several | - | HGNC:11064 | -
r1900: Y+LAT2 Utilized transport | L-isoleucine [extracellular space] + sodium(1+) [extracellular space] + L-serine [cytoplasm] → L-isoleucine [cytoplasm] + sodium(1+) [cytoplasm] + L-serine [extracellular space] | several | - | HGNC:11064 | -
r1686: Y+LAT2 Utilized transport | glycine [extracellular space] + L-isoleucine [cytoplasm] + sodium(1+) [extracellular space] → glycine [cytoplasm] + L-isoleucine [extracellular space] + sodium(1+) [cytoplasm] | several | - | HGNC:11064 | -
r1717: Y+LAT2 Utilized transport | glycine [cytoplasm] + sodium(1+) [extracellular space] + L-serine [extracellular space] → glycine [extracellular space] + sodium(1+) [cytoplasm] + L-serine [cytoplasm] | several | - | HGNC:11064 | -
r1674: Y+LAT2 Utilized transport | glycine [extracellular space] + sodium(1+) [extracellular space] + L-serine [cytoplasm] → glycine [cytoplasm] + sodium(1+) [cytoplasm] + L-serine [extracellular space] | several | - | HGNC:11064 | -
r1732: Y+LAT2 Utilized transport | glycine [cytoplasm] + L-methionine [extracellular space] + sodium(1+) [extracellular space] → glycine [extracellular space] + L-methionine [cytoplasm] + sodium(1+) [cytoplasm] | several | - | HGNC:11064 | -
r1675: Y+LAT2 Utilized transport | glycine [extracellular space] + L-methionine [cytoplasm] + sodium(1+) [extracellular space] → glycine [cytoplasm] + L-methionine [extracellular space] + sodium(1+) [cytoplasm] | several | - | HGNC:11064 | -
r1747: Y+LAT2 Utilized transport | glycine [cytoplasm] + sodium(1+) [extracellular space] + L-tryptophan [extracellular space] → glycine [extracellular space] + sodium(1+) [cytoplasm] + L-tryptophan [cytoplasm] | several | - | HGNC:11064 | -
r1676: Y+LAT2 Utilized transport | glycine [extracellular space] + sodium(1+) [extracellular space] + L-tryptophan [cytoplasm] → glycine [cytoplasm] + sodium(1+) [cytoplasm] + L-tryptophan [extracellular space] | several | - | HGNC:11064 | -
r1762: Y+LAT2 Utilized transport | glycine [cytoplasm] + sodium(1+) [extracellular space] + L-phenylalanine [extracellular space] → glycine [extracellular space] + sodium(1+) [cytoplasm] + L-phenylalanine [cytoplasm] | several | - | HGNC:11064 | -
r1677: Y+LAT2 Utilized transport | glycine [extracellular space] + sodium(1+) [extracellular space] + L-phenylalanine [cytoplasm] → glycine [cytoplasm] + sodium(1+) [cytoplasm] + L-phenylalanine [extracellular space] | several | - | HGNC:11064 | -
r1777: Y+LAT2 Utilized transport | glycine [cytoplasm] + sodium(1+) [extracellular space] + L-tyrosine [extracellular space] → glycine [extracellular space] + sodium(1+) [cytoplasm] + L-tyrosine [cytoplasm] | several | - | HGNC:11064 | -
r1678: Y+LAT2 Utilized transport | glycine [extracellular space] + sodium(1+) [extracellular space] + L-tyrosine [cytoplasm] → glycine [cytoplasm] + sodium(1+) [cytoplasm] + L-tyrosine [extracellular space] | several | - | HGNC:11064 | -
r1792: Y+LAT2 Utilized transport | L-cysteine [extracellular space] + glycine [cytoplasm] + sodium(1+) [extracellular space] → L-cysteine [cytoplasm] + glycine [extracellular space] + sodium(1+) [cytoplasm] | several | - | HGNC:11064 | -
SERCYSNaEx: L-serine/L-cysteine Na-dependent exchange (Ser-L in) | L-cysteine [cytoplasm] + sodium(1+) [extracellular space] + L-serine [extracellular space] → L-cysteine [extracellular space] + sodium(1+) [cytoplasm] + L-serine [cytoplasm] | several | - | HGNC:10942 or HGNC:10943 | -
CYSSERNaEx: L-serine/L-cysteine Na-dependent exchange (Cys-L in) | L-cysteine [extracellular space] + sodium(1+) [extracellular space] + L-serine [cytoplasm] → L-cysteine [cytoplasm] + sodium(1+) [cytoplasm] + L-serine [extracellular space] | several | - | HGNC:10942 or HGNC:10943 | -
THRCYSNaEx: L-cysteine/L-threonine Na-dependent exchange (Thr-L in) | L-cysteine [cytoplasm] + sodium(1+) [extracellular space] + L-threonine [extracellular space] → L-cysteine [extracellular space] + sodium(1+) [cytoplasm] + L-threonine [cytoplasm] | several | - | HGNC:10942 or HGNC:10943 | -
CYSTHRNaEx: L-cysteine/L-threonine Na-dependent exchange (Cys-L in) | L-cysteine [extracellular space] + sodium(1+) [extracellular space] + L-threonine [cytoplasm] → L-cysteine [cytoplasm] + sodium(1+) [cytoplasm] + L-threonine [extracellular space] | several | - | HGNC:10942 or HGNC:10943 | -
r1679: Y+LAT2 Utilized transport | L-cysteine [cytoplasm] + glycine [extracellular space] + sodium(1+) [extracellular space] → L-cysteine [extracellular space] + glycine [cytoplasm] + sodium(1+) [cytoplasm] | several | - | HGNC:11064 | -
r1796: Y+LAT2 Utilized transport | L-cysteine [extracellular space] + L-methionine [cytoplasm] + sodium(1+) [extracellular space] → L-cysteine [cytoplasm] + L-methionine [extracellular space] + sodium(1+) [cytoplasm] | several | - | HGNC:11064 | -
r1739: Y+LAT2 Utilized transport | L-cysteine [cytoplasm] + L-methionine [extracellular space] + sodium(1+) [extracellular space] → L-cysteine [extracellular space] + L-methionine [cytoplasm] + sodium(1+) [cytoplasm] | several | - | HGNC:11064 | -
r1797: Y+LAT2 Utilized transport | L-cysteine [extracellular space] + sodium(1+) [extracellular space] + L-tryptophan [cytoplasm] → L-cysteine [cytoplasm] + sodium(1+) [cytoplasm] + L-tryptophan [extracellular space] | several | - | HGNC:11064 | -
r1754: Y+LAT2 Utilized transport | L-cysteine [cytoplasm] + sodium(1+) [extracellular space] + L-tryptophan [extracellular space] → L-cysteine [extracellular space] + sodium(1+) [cytoplasm] + L-tryptophan [cytoplasm] | several | - | HGNC:11064 | -
r1798: Y+LAT2 Utilized transport | L-cysteine [extracellular space] + sodium(1+) [extracellular space] + L-phenylalanine [cytoplasm] → L-cysteine [cytoplasm] + sodium(1+) [cytoplasm] + L-phenylalanine [extracellular space] | several | - | HGNC:11064 | -
r1769: Y+LAT2 Utilized transport | L-cysteine [cytoplasm] + sodium(1+) [extracellular space] + L-phenylalanine [extracellular space] → L-cysteine [extracellular space] + sodium(1+) [cytoplasm] + L-phenylalanine [cytoplasm] | several | - | HGNC:11064 | -
r1799: Y+LAT2 Utilized transport | L-cysteine [extracellular space] + sodium(1+) [extracellular space] + L-tyrosine [cytoplasm] → L-cysteine [cytoplasm] + sodium(1+) [cytoplasm] + L-tyrosine [extracellular space] | several | - | HGNC:11064 | -
r1784: Y+LAT2 Utilized transport | L-cysteine [cytoplasm] + sodium(1+) [extracellular space] + L-tyrosine [extracellular space] → L-cysteine [extracellular space] + sodium(1+) [cytoplasm] + L-tyrosine [cytoplasm] | several | - | HGNC:11064 | -
r1800: Y+LAT2 Utilized transport | L-cysteine [extracellular space] + L-leucine [cytoplasm] + sodium(1+) [extracellular space] → L-cysteine [cytoplasm] + L-leucine [extracellular space] + sodium(1+) [cytoplasm] | several | - | HGNC:11064 | -
r1815: Y+LAT2 Utilized transport | L-cysteine [cytoplasm] + L-leucine [extracellular space] + sodium(1+) [extracellular space] → L-cysteine [extracellular space] + L-leucine [cytoplasm] + sodium(1+) [cytoplasm] | several | - | HGNC:11064 | -
r1801: Y+LAT2 Utilized transport | L-cysteine [extracellular space] + sodium(1+) [extracellular space] + L-proline [cytoplasm] → L-cysteine [cytoplasm] + sodium(1+) [cytoplasm] + L-proline [extracellular space] | several | - | HGNC:11064 | -
r1830: Y+LAT2 Utilized transport | L-cysteine [cytoplasm] + sodium(1+) [extracellular space] + L-proline [extracellular space] → L-cysteine [extracellular space] + sodium(1+) [cytoplasm] + L-proline [cytoplasm] | several | - | HGNC:11064 | -
r1803: Y+LAT2 Utilized transport | L-cysteine [extracellular space] + sodium(1+) [extracellular space] + L-valine [cytoplasm] → L-cysteine [cytoplasm] + sodium(1+) [cytoplasm] + L-valine [extracellular space] | several | - | HGNC:11064 | -
r1860: Y+LAT2 Utilized transport | L-cysteine [cytoplasm] + sodium(1+) [extracellular space] + L-valine [extracellular space] → L-cysteine [extracellular space] + sodium(1+) [cytoplasm] + L-valine [cytoplasm] | several | - | HGNC:11064 | -
r1805: Y+LAT2 Utilized transport | L-cysteine [extracellular space] + L-homoserine [cytoplasm] + sodium(1+) [extracellular space] → L-cysteine [cytoplasm] + L-homoserine [extracellular space] + sodium(1+) [cytoplasm] | several | - | HGNC:11064 | -
r1890: Y+LAT2 Utilized transport | L-cysteine [cytoplasm] + L-homoserine [extracellular space] + sodium(1+) [extracellular space] → L-cysteine [extracellular space] + L-homoserine [cytoplasm] + sodium(1+) [cytoplasm] | several | - | HGNC:11064 | -
r1806: Y+LAT2 Utilized transport | L-cysteine [extracellular space] + L-isoleucine [cytoplasm] + sodium(1+) [extracellular space] → L-cysteine [cytoplasm] + L-isoleucine [extracellular space] + sodium(1+) [cytoplasm] | several | - | HGNC:11064 | -
r1905: Y+LAT2 Utilized transport | L-cysteine [cytoplasm] + L-isoleucine [extracellular space] + sodium(1+) [extracellular space] → L-cysteine [extracellular space] + L-isoleucine [cytoplasm] + sodium(1+) [cytoplasm] | several | - | HGNC:11064 | -
r1952: Y+LAT2 Utilized transport | L-cysteine [extracellular space] + L-lysinium(1+) [cytoplasm] + sodium(1+) [extracellular space] → L-cysteine [cytoplasm] + L-lysinium(1+) [extracellular space] + sodium(1+) [cytoplasm] | several | - | HGNC:11064 | -
LYSt4: L-lysine transport in via sodium symport | L-lysinium(1+) [extracellular space] + sodium(1+) [extracellular space] → L-lysinium(1+) [cytoplasm] + sodium(1+) [cytoplasm] | several | - | HGNC:10969 or HGNC:11047 | -
r1664: Y+LAT2 Utilized transport | L-lysinium(1+) [extracellular space] + ornithine [cytoplasm] ⇌ L-lysinium(1+) [cytoplasm] + ornithine [extracellular space] | several | - | HGNC:11064 | -
r1665: Y+LAT2 Utilized transport | L-histidine [cytoplasm] + L-lysinium(1+) [extracellular space] ⇌ L-histidine [extracellular space] + L-lysinium(1+) [cytoplasm] | several | - | HGNC:11064 | -
HISt4: L-histidine transport in via sodium symport | L-histidine [extracellular space] + sodium(1+) [extracellular space] → L-histidine [cytoplasm] + sodium(1+) [cytoplasm] | several | - | HGNC:11047 or HGNC:13448 | -
r1668: Y+LAT2 Utilized transport | L-argininium(1+) [extracellular space] + L-histidine [cytoplasm] ⇌ L-argininium(1+) [cytoplasm] + L-histidine [extracellular space] | several | - | HGNC:11064 | -
r1667: Y+LAT2 Utilized transport | L-argininium(1+) [extracellular space] + ornithine [cytoplasm] ⇌ L-argininium(1+) [cytoplasm] + ornithine [extracellular space] | several | - | HGNC:11064 | -
r1669: Y+LAT2 Utilized transport | L-argininium(1+) [extracellular space] + L-citrulline [cytoplasm] ⇌ L-argininium(1+) [cytoplasm] + L-citrulline [extracellular space] | several | - | HGNC:11064 | -
r1913: Y+LAT2 Utilized transport | L-argininium(1+) [cytoplasm] + glycine [extracellular space] + sodium(1+) [extracellular space] → L-argininium(1+) [extracellular space] + glycine [cytoplasm] + sodium(1+) [cytoplasm] | several | - | HGNC:11064 | -
r1807: Y+LAT2 Utilized transport | glycine [cytoplasm] + L-leucine [extracellular space] + sodium(1+) [extracellular space] → glycine [extracellular space] + L-leucine [cytoplasm] + sodium(1+) [cytoplasm] | several | - | HGNC:11064 | -
r1680: Y+LAT2 Utilized transport | glycine [extracellular space] + L-leucine [cytoplasm] + sodium(1+) [extracellular space] → glycine [cytoplasm] + L-leucine [extracellular space] + sodium(1+) [cytoplasm] | several | - | HGNC:11064 | -
r1822: Y+LAT2 Utilized transport | glycine [cytoplasm] + sodium(1+) [extracellular space] + L-proline [extracellular space] → glycine [extracellular space] + sodium(1+) [cytoplasm] + L-proline [cytoplasm] | several | - | HGNC:11064 | -
r1681: Y+LAT2 Utilized transport | glycine [extracellular space] + sodium(1+) [extracellular space] + L-proline [cytoplasm] → glycine [cytoplasm] + sodium(1+) [cytoplasm] + L-proline [extracellular space] | several | - | HGNC:11064 | -
r1837: Y+LAT2 Utilized transport | L-asparagine [extracellular space] + glycine [cytoplasm] + sodium(1+) [extracellular space] → L-asparagine [cytoplasm] + glycine [extracellular space] + sodium(1+) [cytoplasm] | several | - | HGNC:11064 | -
r1682: Y+LAT2 Utilized transport | L-asparagine [cytoplasm] + glycine [extracellular space] + sodium(1+) [extracellular space] → L-asparagine [extracellular space] + glycine [cytoplasm] + sodium(1+) [cytoplasm] | several | - | HGNC:11064 | -
ASNt4: L-asparagine transport in via sodium symport | L-asparagine [extracellular space] + sodium(1+) [extracellular space] → L-asparagine [cytoplasm] + sodium(1+) [cytoplasm] | several | - | HGNC:11047 or HGNC:13447 or HGNC:13448 or (HGNC:13557 and HGNC:27960) or HGNC:14679 or (HGNC:27960 and HGNC:29437) | -
r1742: Y+LAT2 Utilized transport | L-asparagine [cytoplasm] + L-methionine [extracellular space] + sodium(1+) [extracellular space] → L-asparagine [extracellular space] + L-methionine [cytoplasm] + sodium(1+) [cytoplasm] | several | - | HGNC:11064 | -
r1841: Y+LAT2 Utilized transport | L-asparagine [extracellular space] + L-methionine [cytoplasm] + sodium(1+) [extracellular space] → L-asparagine [cytoplasm] + L-methionine [extracellular space] + sodium(1+) [cytoplasm] | several | - | HGNC:11064 | -
r1757: Y+LAT2 Utilized transport | L-asparagine [cytoplasm] + sodium(1+) [extracellular space] + L-tryptophan [extracellular space] → L-asparagine [extracellular space] + sodium(1+) [cytoplasm] + L-tryptophan [cytoplasm] | several | - | HGNC:11064 | -
r1842: Y+LAT2 Utilized transport | L-asparagine [extracellular space] + sodium(1+) [extracellular space] + L-tryptophan [cytoplasm] → L-asparagine [cytoplasm] + sodium(1+) [cytoplasm] + L-tryptophan [extracellular space] | several | - | HGNC:11064 | -
r1772: Y+LAT2 Utilized transport | L-asparagine [cytoplasm] + sodium(1+) [extracellular space] + L-phenylalanine [extracellular space] → L-asparagine [extracellular space] + sodium(1+) [cytoplasm] + L-phenylalanine [cytoplasm] | several | - | HGNC:11064 | -
r1843: Y+LAT2 Utilized transport | L-asparagine [extracellular space] + sodium(1+) [extracellular space] + L-phenylalanine [cytoplasm] → L-asparagine [cytoplasm] + sodium(1+) [cytoplasm] + L-phenylalanine [extracellular space] | several | - | HGNC:11064 | -
r1787: Y+LAT2 Utilized transport | L-asparagine [cytoplasm] + sodium(1+) [extracellular space] + L-tyrosine [extracellular space] → L-asparagine [extracellular space] + sodium(1+) [cytoplasm] + L-tyrosine [cytoplasm] | several | - | HGNC:11064 | -
r1844: Y+LAT2 Utilized transport | L-asparagine [extracellular space] + sodium(1+) [extracellular space] + L-tyrosine [cytoplasm] → L-asparagine [cytoplasm] + sodium(1+) [cytoplasm] + L-tyrosine [extracellular space] | several | - | HGNC:11064 | -
r1817: Y+LAT2 Utilized transport | L-asparagine [cytoplasm] + L-leucine [extracellular space] + sodium(1+) [extracellular space] → L-asparagine [extracellular space] + L-leucine [cytoplasm] + sodium(1+) [cytoplasm] | several | - | HGNC:11064 | -
r1846: Y+LAT2 Utilized transport | L-asparagine [extracellular space] + L-leucine [cytoplasm] + sodium(1+) [extracellular space] → L-asparagine [cytoplasm] + L-leucine [extracellular space] + sodium(1+) [cytoplasm] | several | - | HGNC:11064 | -
r1832: Y+LAT2 Utilized transport | L-asparagine [cytoplasm] + sodium(1+) [extracellular space] + L-proline [extracellular space] → L-asparagine [extracellular space] + sodium(1+) [cytoplasm] + L-proline [cytoplasm] | several | - | HGNC:11064 | -
r1847: Y+LAT2 Utilized transport | L-asparagine [extracellular space] + sodium(1+) [extracellular space] + L-proline [cytoplasm] → L-asparagine [cytoplasm] + sodium(1+) [cytoplasm] + L-proline [extracellular space] | several | - | HGNC:11064 | -
r1863: Y+LAT2 Utilized transport | L-asparagine [cytoplasm] + sodium(1+) [extracellular space] + L-valine [extracellular space] → L-asparagine [extracellular space] + sodium(1+) [cytoplasm] + L-valine [cytoplasm] | several | - | HGNC:11064 | -
r1848: Y+LAT2 Utilized transport | L-asparagine [extracellular space] + sodium(1+) [extracellular space] + L-valine [cytoplasm] → L-asparagine [cytoplasm] + sodium(1+) [cytoplasm] + L-valine [extracellular space] | several | - | HGNC:11064 | -
r1893: Y+LAT2 Utilized transport | L-asparagine [cytoplasm] + L-homoserine [extracellular space] + sodium(1+) [extracellular space] → L-asparagine [extracellular space] + L-homoserine [cytoplasm] + sodium(1+) [cytoplasm] | several | - | HGNC:11064 | -
r1850: Y+LAT2 Utilized transport | L-asparagine [extracellular space] + L-homoserine [cytoplasm] + sodium(1+) [extracellular space] → L-asparagine [cytoplasm] + L-homoserine [extracellular space] + sodium(1+) [cytoplasm] | several | - | HGNC:11064 | -
r1908: Y+LAT2 Utilized transport | L-asparagine [cytoplasm] + L-isoleucine [extracellular space] + sodium(1+) [extracellular space] → L-asparagine [extracellular space] + L-isoleucine [cytoplasm] + sodium(1+) [cytoplasm] | several | - | HGNC:11064 | -
r1851: Y+LAT2 Utilized transport | L-asparagine [extracellular space] + L-isoleucine [cytoplasm] + sodium(1+) [extracellular space] → L-asparagine [cytoplasm] + L-isoleucine [extracellular space] + sodium(1+) [cytoplasm] | several | - | HGNC:11064 | -
r1901: Y+LAT2 Utilized transport | L-isoleucine [extracellular space] + L-methionine [cytoplasm] + sodium(1+) [extracellular space] → L-isoleucine [cytoplasm] + L-methionine [extracellular space] + sodium(1+) [cytoplasm] | several | - | HGNC:11064 | -
r1731: Y+LAT2 Utilized transport | L-isoleucine [cytoplasm] + sodium(1+) [extracellular space] + L-serine [extracellular space] → L-isoleucine [extracellular space] + sodium(1+) [cytoplasm] + L-serine [cytoplasm] | several | - | HGNC:11064 | -
r1902: Y+LAT2 Utilized transport | L-isoleucine [extracellular space] + sodium(1+) [extracellular space] + L-tryptophan [cytoplasm] → L-isoleucine [cytoplasm] + sodium(1+) [cytoplasm] + L-tryptophan [extracellular space] | several | - | HGNC:11064 | -
r1746: Y+LAT2 Utilized transport | L-isoleucine [cytoplasm] + L-methionine [extracellular space] + sodium(1+) [extracellular space] → L-isoleucine [extracellular space] + L-methionine [cytoplasm] + sodium(1+) [cytoplasm] | several | - | HGNC:11064 | -
r1903: Y+LAT2 Utilized transport | L-isoleucine [extracellular space] + sodium(1+) [extracellular space] + L-phenylalanine [cytoplasm] → L-isoleucine [cytoplasm] + sodium(1+) [cytoplasm] + L-phenylalanine [extracellular space] | several | - | HGNC:11064 | -
r1761: Y+LAT2 Utilized transport | L-isoleucine [cytoplasm] + sodium(1+) [extracellular space] + L-tryptophan [extracellular space] → L-isoleucine [extracellular space] + sodium(1+) [cytoplasm] + L-tryptophan [cytoplasm] | several | - | HGNC:11064 | -
r1904: Y+LAT2 Utilized transport | L-isoleucine [extracellular space] + sodium(1+) [extracellular space] + L-tyrosine [cytoplasm] → L-isoleucine [cytoplasm] + sodium(1+) [cytoplasm] + L-tyrosine [extracellular space] | several | - | HGNC:11064 | -
r1776: Y+LAT2 Utilized transport | L-isoleucine [cytoplasm] + sodium(1+) [extracellular space] + L-phenylalanine [extracellular space] → L-isoleucine [extracellular space] + sodium(1+) [cytoplasm] + L-phenylalanine [cytoplasm] | several | - | HGNC:11064 | -
r1906: Y+LAT2 Utilized transport | L-isoleucine [extracellular space] + L-leucine [cytoplasm] + sodium(1+) [extracellular space] → L-isoleucine [cytoplasm] + L-leucine [extracellular space] + sodium(1+) [cytoplasm] | several | - | HGNC:11064 | -
r1791: Y+LAT2 Utilized transport | L-isoleucine [cytoplasm] + sodium(1+) [extracellular space] + L-tyrosine [extracellular space] → L-isoleucine [extracellular space] + sodium(1+) [cytoplasm] + L-tyrosine [cytoplasm] | several | - | HGNC:11064 | -
r1907: Y+LAT2 Utilized transport | L-isoleucine [extracellular space] + sodium(1+) [extracellular space] + L-proline [cytoplasm] → L-isoleucine [cytoplasm] + sodium(1+) [cytoplasm] + L-proline [extracellular space] | several | - | HGNC:11064 | -
r1821: Y+LAT2 Utilized transport | L-isoleucine [cytoplasm] + L-leucine [extracellular space] + sodium(1+) [extracellular space] → L-isoleucine [extracellular space] + L-leucine [cytoplasm] + sodium(1+) [cytoplasm] | several | - | HGNC:11064 | -
r1909: Y+LAT2 Utilized transport | L-isoleucine [extracellular space] + sodium(1+) [extracellular space] + L-valine [cytoplasm] → L-isoleucine [cytoplasm] + sodium(1+) [cytoplasm] + L-valine [extracellular space] | several | - | HGNC:11064 | -
r1836: Y+LAT2 Utilized transport | L-isoleucine [cytoplasm] + sodium(1+) [extracellular space] + L-proline [extracellular space] → L-isoleucine [extracellular space] + sodium(1+) [cytoplasm] + L-proline [cytoplasm] | several | - | HGNC:11064 | -
r1910: Y+LAT2 Utilized transport | L-isoleucine [extracellular space] + sodium(1+) [extracellular space] + L-threonine [cytoplasm] → L-isoleucine [cytoplasm] + sodium(1+) [cytoplasm] + L-threonine [extracellular space] | several | - | HGNC:11064 | -
r1866: Y+LAT2 Utilized transport | L-isoleucine [cytoplasm] + sodium(1+) [extracellular space] + L-valine [extracellular space] → L-isoleucine [extracellular space] + sodium(1+) [cytoplasm] + L-valine [cytoplasm] | several | - | HGNC:11064 | -
r1911: Y+LAT2 Utilized transport | L-homoserine [cytoplasm] + L-isoleucine [extracellular space] + sodium(1+) [extracellular space] → L-homoserine [extracellular space] + L-isoleucine [cytoplasm] + sodium(1+) [cytoplasm] | several | - | HGNC:11064 | -
HOMt4: L-homoserine via sodium symport | L-homoserine [extracellular space] + sodium(1+) [extracellular space] → L-homoserine [cytoplasm] + sodium(1+) [cytoplasm] | several | - | HGNC:11057 or HGNC:11060 or HGNC:11061 | -
r1685: Y+LAT2 Utilized transport | glycine [extracellular space] + L-homoserine [cytoplasm] + sodium(1+) [extracellular space] → glycine [cytoplasm] + L-homoserine [extracellular space] + sodium(1+) [cytoplasm] | several | - | HGNC:11064 | -